Artificial reactions in Homo sapiens
Subsystem of blankName (saracardoso/Metabolic_Models), a genome-scale metabolic model of Homo sapiens. It holds 9 reactions.

reaction | equation | compartment | EC | gene rule | PMID
MAR09725 | NADP+ [cytosol] + NADPH [nucleus] ⇌ NADP+ [nucleus] + NADPH [cytosol] | several | - | - | -
MAR00035 | (1aalpha,2beta,3alpha,11calpha)-1a,2,3,11c-tetrahydro-6,11-dimethylbenzo[6,7]phenanthro[3,4-b]oxirene-2,3-diol [cytosol] + (1R)-hydroxy-(2R)-glutathionyl-1,2-dihydronaphthalene [cytosol] + (1S)-hydroxy-(2S)-glutathionyl-1,2-dihydronaphthalene [cytosol] + 1,2-dihydroxy-3,4-epoxy-1,2,3,4-tetrahydronaphthalene [cytosol] + 1,2-naphthoquinone [cytosol] + 1,4-naphthoquinone [cytosol] + 1-naphthylamine [cytosol] + 1-nitro-5,6-dihydroxy-dihydronaphthalene [cytosol] + 1-nitro-5-glutathionyl-6-hydroxy-5,6-dihydronaphthalene [cytosol] + 1-nitro-5-hydroxy-6-glutathionyl-5,6-dihydronaphthalene [cytosol] + 1-nitro-7-glutathionyl-8-hydroxy-7,8-dihydronaphthalene [cytosol] + 1-nitro-7-hydroxy-8-glutathionyl-7,8-dihydronaphthalene [cytosol] + 2,2-dichloro-1,1-ethanediol [cytosol] + 2,3-dihydro-2-S-glutathionyl-3-hydroxy bromobenzene [cytosol] + 2-bromophenol [cytosol] + 3,4-dihydro-3-hydroxy-4-S-glutathionyl bromobenzene [cytosol] + 3-succinoylpyridine [cytosol] + 4-(methylnitrosamino)-1-(1-oxido-3-pyridinyl)-1-butanone [cytosol] + 4-(methylnitrosamino)-1-(3-pyridyl)-1-butanol glucuronide [cytosol] + 4-(methylnitrosamino)-1-(3-pyridyl-N-oxide)-1-butanol [cytosol] + 4,5-dihydro-4-hydroxy-5-S-glutathionyl-benzo[a]pyrene [cytosol] + 4-bromo-3,5-cyclohexadiene-1,2-dione [cytosol] + 6-[2,3-dihydroxy-1-(hydroxymethyl)propyl]-1,2-dihydro-7-hydroxy-9-methoxy-cyclopenta[c][1]benzopyran-3,4-dione [cytosol] + 7,8-dihydro-7-hydroxy-8-S-glutathionyl-benzo[a]pyrene [cytosol] + 7-hydroxymethyl-12-methylbenz[a]anthracene sulfate [cytosol] + 9-hydroxybenzo[a]pyrene-4,5-oxide [cytosol] + aflatoxin B1-endo-8,9-epoxide [cytosol] + aflatoxin B1-exo-8,9-epoxide-GSH [cytosol] + aflatoxin M1-8,9-epoxide [cytosol] + aflatoxin Q1 [cytosol] + benzo[a]pyrene-7,8-dihydrodiol-9,10-oxide [cytosol] + dichloroacetate [cytosol] + gamma-hydroxy-3-pyridinebutanoate [cytosol] + 2 hydrobromic acid [cytosol] + hydrochloride [cytosol] + nitrogen [cytosol] + NNAL-N-glucuronide [cytosol] + N-nitrosomethanamine [cytosol] + S-(1,2-dichlorovinyl)glutathione [cytosol] + S-(2,2-dichloro-1-hydroxy)ethyl glutathione [cytosol] + S-(2-hydroxyethyl)glutathione [cytosol] + trans-5,6-dihydro-5,6-dihydroxy-7,12-dimethylbenz[a]anthracene [cytosol] + trichloroethanol glucuronide [cytosol] → xenobiotics [extracellular] | several | - | - | - Closed in the default model.
MAR00036 | (11R)-HPETE [cytosol] + (13E)-11alpha-hydroxy-9,15-dioxoprost-13-enoate [cytosol] + (13E)-tetranor-16-carboxy-LTE4 [peroxisome] + (18R)-hydroxy-(5Z,8Z,11Z,14Z,16E)-eicosapentaenoic acid [cytosol] + 10,11-dihydro-12R-hydroxy-LTC4 [cytosol] + 10,11-dihydro-12R-hydroxy-LTC4 [mitochondria] + 10,11-dihydro-12R-hydroxy-LTC4 [peroxisome] + 10-HETE [cytosol] + 10-HETE [endoplasmic reticulum] + 10-hydroxy-octadec-(12Z)-enoate-9-beta-D-glucuronide [cytosol] + 10-hydroxy-octadec-(12Z)-enoate-9-beta-D-glucuronide [endoplasmic reticulum] + 11,12,15-THETA [cytosol] + 11,12-DHET [cytosol] + 11,12-dihydroxy-(5E,7E,9E,14Z)-eicosatetraenoate [cytosol] + 11,14,15-THETA [cytosol] + 11,15-cyclo-8,12,14-trihydroxy-(5Z,9E)-eicosadienoic acid [cytosol] + 11beta-hydroxyandrost-4-ene-3,17-dione [cytosol] + 11beta-hydroxyandrost-4-ene-3,17-dione [mitochondria] + 11beta-hydroxyandrost-4-ene-3,17-dione [endoplasmic reticulum] + 11-dehydro-thromboxane B2 [cytosol] + 11-HETE [cytosol] + 11-HpODE [cytosol] + 11-trans-LTE4 [cytosol] + 12(R)-HPETE [cytosol] + 12(S)-HHT [cytosol] + 12,20-diHETE [cytosol] + 12,20-diHETE [endoplasmic reticulum] + 12,20-dioxo-LTB4 [cytosol] + 12-epi-LTB4 [cytosol] + 12-hetre [cytosol] + 12-hydroperoxyeicosatetraenoate-glyceryl-ester [cytosol] + 12-hydroxy-13-O-D-glucuronoside-octadec-(9Z)-enoate [cytosol] + 12-hydroxy-13-O-D-glucuronoside-octadec-(9Z)-enoate [endoplasmic reticulum] + 12-hydroxy-arachidonate [endoplasmic reticulum] + 12-O-D-glucuronoside-13-hydroxyoctadec-(9Z)-enoate [cytosol] + 12-O-D-glucuronoside-13-hydroxyoctadec-(9Z)-enoate [endoplasmic reticulum] + 12-oxo-10,11-dihydro-20-COOH-LTB4 [cytosol] + 12-oxo-10,11-dihydro-20-COOH-LTB4 [endoplasmic reticulum] + 12-oxo-c-LTB3 [endoplasmic reticulum] + 12-oxoETE [cytosol] + 13(S)-HODE [cytosol] + 13,14-dihydro-15-keto-PGD2 [cytosol] + 13,14-dihydro-lipoxin A4 [cytosol] + 13-cis-retinoyl-beta-D-glucuronide [endoplasmic reticulum] + 13-HETE [cytosol] + 14,15-DHET [cytosol] + 14,15-EET [endoplasmic reticulum] + 15(S)-HEPE [cytosol] + 15(S)-HETrE [cytosol] + 15-deoxy-delta-12,14-PGD2 [cytosol] + 15-deoxy-delta-12,14-PGJ2 [cytosol] + 15-deoxy-PGD2 [cytosol] + 15-epi-lipoxin A4 [cytosol] + 15-epi-lipoxin A4 [peroxisome] + 15-epi-lipoxin A4 [endoplasmic reticulum] + 15-epi-lipoxin A5 [cytosol] + 15-epi-lipoxin A5 [peroxisome] + 15-epi-lipoxin A5 [endoplasmic reticulum] + 15-epi-lipoxin B4 [cytosol] + 15-epi-lipoxin B4 [peroxisome] + 15-epi-lipoxin B4 [endoplasmic reticulum] + 15-epi-lipoxin B5 [cytosol] + 15-epi-lipoxin B5 [peroxisome] + 15-epi-lipoxin B5 [endoplasmic reticulum] + 15-keto-prostaglandin F2alpha [cytosol] + 15-oxo-prostaglandin E2-glyceryl ester [cytosol] + 16(R)-HETE [cytosol] + 16,18-oxo-18-CoA-dinor-LTE4 [peroxisome] + 17-HETE [cytosol] + 18-COOH-LTB4 [mitochondria] + 18-COOH-LTE4 [peroxisome] + 18-HETE [cytosol] + 18-hydroxy-arachidonate [endoplasmic reticulum] + 19(S)-HETE [cytosol] + 20-hydroxy-5S-HETE [cytosol] + 20-hydroxy-LTB5 [cytosol] + 20-hydroxy-LTB5 [endoplasmic reticulum] + 20-OH-hepoxilin A3 [cytosol] + 20-OH-hepoxilin A3 [endoplasmic reticulum] + 20-trihydroxy-LTB4 [cytosol] + 3(S),10(R)-OH-octadeca-6-trans-4,12-cis-trienoate [mitochondria] + 3(S),10(R)-OH-octadeca-6-trans-4,12-cis-trienoate [peroxisome] + 5(S),6(S)-epoxy-15(R)-HEPE [nucleus] + 5(S)-HEPE [peroxisome] + 5(S)-HpEPE [nucleus] + 5,12,18R-TriHEPE [cytosol] + 5,12,20-TriHETE [cytosol] + 5,12-dihydroxy-(6E)-LTB5 [cytosol] + 5,15-DiHETE [cytosol] + 5,6-DHET [cytosol] + 5,6-EET [endoplasmic reticulum] + 5,6-epoxy-(8Z)-tetradecenoic acid [cytosol] + 5-oxo-12(R)-hydroxy-eicosa-(8E,10E,14Z)-trienoyl-CoA [cytosol] + 5-oxo-12(R)-hydroxy-eicosa-(8E,10E,14Z)-trienoyl-CoA [endoplasmic reticulum] + 5-oxo-12(S)-hydroxy-eicosa-(8E,10E,14Z)-trienoyl-CoA [cytosol] + 5-oxo-12(S)-hydroxy-eicosa-(8E,10E,14Z)-trienoyl-CoA [endoplasmic reticulum] + 6,7-dihydro-12-epi-LTB4 [cytosol] + 6,7-dihydro-12-epi-LTB4 [mitochondria] + 6,7-dihydro-12-epi-LTB4 [peroxisome] + 6,7-dihydro-LTB4 [cytosol] + 6,7-dihydro-LTB4 [mitochondria] + 6,7-dihydro-LTB4 [peroxisome] + 6,7-dihydro-LTB4 [endoplasmic reticulum] + 6-oxo-prostaglandin E1 [cytosol] + 6-oxo-prostaglandin F1alpha [endoplasmic reticulum] + 6-trans-12-epi-LTB4 [cytosol] + 6-trans-12-epi-LTB4 [mitochondria] + 6-trans-12-epi-LTB4 [peroxisome] + 6-trans-LTB4 [cytosol] + 6-trans-LTB4 [mitochondria] + 6-trans-LTB4 [peroxisome] + 7-HETE [cytosol] + 8(S)-HETE [cytosol] + 8,9-DHET [cytosol] + 8,9-EET [endoplasmic reticulum] + 8,9-epoxy-(5Z)-tetradecenoic acid [cytosol] + 8-HETE [cytosol] + 9-HETE [cytosol] + hepoxilin A3-c [cytosol] + hepoxilin A3-c [peroxisome] + leukotriene D5 [cytosol] + lipoxin A4 [nucleus] + lipoxin A4 [peroxisome] + lipoxin A4 [endoplasmic reticulum] + lipoxin B4 [peroxisome] + lipoxin B4 [endoplasmic reticulum] + malonic-dialdehyde [cytosol] + N-acetyl-LTE4 [cytosol] + N-acetyl-LTE4 [nucleus] + omega-carboxy-trinor-LTB4 [mitochondria] + omega-carboxy-trinor-LTB4 [peroxisome] + prostaglandin E2 [endoplasmic reticulum] + prostaglandin E3 [nucleus] + prostaglandin H1 [endoplasmic reticulum] + prostaglandin J2 [endoplasmic reticulum] + prostaglandin-PGB2-glyceryl ester [cytosol] + prostaglandin-PGE2-1-glyceryl ester [cytosol] + prostaglandin-PGE2-3-glyceryl ester [cytosol] + S-(11-hydroxy-9-deoxy-delta12-PGD2)-glutathione [cytosol] + S-(11-OH-9-deoxy-delta9,12-PGD2)-glutathione [cytosol] + S-(PGA1)-glutathione [cytosol] + S-(PGA2)-glutathione [cytosol] + S-(PGJ2)-glutathione [cytosol] + trioxilin A3 [cytosol] + trioxilin A3 [peroxisome] + trioxilin A3 [endoplasmic reticulum] + trioxilin B3 [cytosol] → arachidonate derivatives [extracellular] | several | - | - | -
MAR00037 | 16alpha-hydroxyestrone [cytosol] + 16alpha-hydroxyestrone [endoplasmic reticulum] + 19-hydroxytestosterone [endoplasmic reticulum] + 21-hydroxyallopregnanolone [cytosol] + 27alpha-hydroxy-7-dehydrocholesterol [cytosol] + 2-hydroxy-17beta-estradiol-1-S-glutathione [cytosol] + 2-hydroxy-17beta-estradiol-1-S-glutathione [mitochondria] + 2-hydroxy-17beta-estradiol-1-S-glutathione [peroxisome] + 2-hydroxy-17beta-estradiol-1-S-glutathione [endoplasmic reticulum] + 2-hydroxy-17beta-estradiol-4-S-glutathione [cytosol] + 2-hydroxy-17beta-estradiol-4-S-glutathione [mitochondria] + 2-hydroxy-17beta-estradiol-4-S-glutathione [peroxisome] + 2-hydroxy-17beta-estradiol-4-S-glutathione [endoplasmic reticulum] + 2-hydroxy-3-methoxy-17beta-estradiol [cytosol] + 2-hydroxy-3-methoxyestrone [cytosol] + 2-hydroxyestradiol-17beta [lysosome] + 2-hydroxyestradiol-17beta [endoplasmic reticulum] + 2-hydroxyestrone-1-S-glutathione [cytosol] + 2-hydroxyestrone-1-S-glutathione [mitochondria] + 2-hydroxyestrone-1-S-glutathione [peroxisome] + 2-hydroxyestrone-1-S-glutathione [endoplasmic reticulum] + 2-hydroxyestrone-4-S-glutathione [cytosol] + 2-hydroxyestrone-4-S-glutathione [mitochondria] + 2-hydroxyestrone-4-S-glutathione [peroxisome] + 2-hydroxyestrone-4-S-glutathione [endoplasmic reticulum] + 2-methoxyestradiol-17beta [cytosol] + 2-methoxyestrone [cytosol] + 2-methoxyestrone [endoplasmic reticulum] + 3alpha,7alpha,12alpha,25-tetrahydroxy-5beta-cholestane-24-one [endoplasmic reticulum] + 3alpha-hydroxy-5alpha-pregnan-20-one [cytosol] + 3-monoiodo-L-thyronine [endoplasmic reticulum] + 3-O-methyldopa [cytosol] + 4-(2-amino-3-hydroxyphenyl)-4-oxobutanoic acid-O-glucoside [cytosol] + 4-(methylnitrosamino)-1-(1-oxido-3-pyridinyl)-1-butanone [cytosol] + 4,6,7-trihydroxy-1,2,3,4-tetrahydroisoquinoline [cytosol] + 4,6-dihydroxyquinoline [cytosol] + 4,8-dihydroxyquinoline [cytosol] + 4-hydroxy-17beta-estradiol-2-S-glutathione [cytosol] + 4-hydroxy-17beta-estradiol-2-S-glutathione [mitochondria] + 4-hydroxy-17beta-estradiol-2-S-glutathione [peroxisome] + 4-hydroxy-17beta-estradiol-2-S-glutathione [endoplasmic reticulum] + 4-hydroxy-2-nonenal [cytosol] + 4-hydroxyestrone-2-S-glutathione [cytosol] + 4-hydroxyestrone-2-S-glutathione [mitochondria] + 4-hydroxyestrone-2-S-glutathione [peroxisome] + 4-hydroxyestrone-2-S-glutathione [endoplasmic reticulum] + 4-methoxy-17beta-estradiol [cytosol] + 4-methoxyestrone [cytosol] + estrone-2,3-semiquinone [endoplasmic reticulum] + estrone-3,4-semiquinone [endoplasmic reticulum] + methaneselenol [cytosol] → steroids [extracellular] | several | - | - | -
Protein pool for biomass reaction | 0.0721 glycyl-tRNA(gly) + 0.0801 L-alanyl-tRNA(ala) + 0.0512 L-arginyl-tRNA(arg) + 0.0375 L-asparaginyl-tRNA(asn) + 0.0556 L-aspartyl-tRNA(asp) + 0.0183 L-cysteinyl-tRNA(cys) + 0.0428 L-glutaminyl-tRNA(gln) + 0.0783 L-glutamyl-tRNA(glu) + 0.0228 L-histidyl-tRNA(his) + 0.0442 L-isoleucyl-tRNA(ile) + 0.0911 L-leucyl-tRNA(leu) + 0.0719 L-lysyl-tRNA(lys) + 0.0222 L-methionyl-tRNA(met) + 0.0368 L-phenylalanyl-tRNA(phe) + 0.051 L-prolyl-tRNA(pro) + 0.0661 L-seryl-tRNA(ser) + 0.0535 L-threonyl-tRNA(thr) + 0.0098 L-tryptophanyl-tRNA(trp) + 0.0281 L-tyrosyl-tRNA(tyr) + 0.0667 L-valyl-tRNA(val) → 0.0801 tRNA(ala) + 0.0512 tRNA(arg) + 0.0375 tRNA(asn) + 0.0556 tRNA(asp) + 0.0183 tRNA(cys) + 0.0428 tRNA(gln) + 0.0783 tRNA(glu) + 0.0721 tRNA(gly) + 0.0228 tRNA(his) + 0.0442 tRNA(ile) + 0.0911 tRNA(leu) + 0.0719 tRNA(lys) + 0.0222 tRNA(met) + 0.0368 tRNA(phe) + 0.051 tRNA(pro) + 0.0661 tRNA(ser) + 0.0535 tRNA(thr) + 0.0098 tRNA(trp) + 0.0281 tRNA(tyr) + 0.0667 tRNA(val) + protein pool biomass | cytosol | - | - | -
Generic human cell biomass reaction | 45 ATP [cytosol] + 0.0267 DNA [nucleus] + 45 H2O [cytosol] + 0.1124 RNA [cytosol] + 0.4062 glycogen [cytosol] + 0.0012 cofactor pool biomass [cytosol] + 5.3375 protein pool biomass [cytosol] + 0.2212 lipid pool biomass [cytosol] + 0.4835 metabolite pool biomass [cytosol] → 45 H+ [cytosol] + 45 Pi [cytosol] + biomass [cytosol] | several | - | - | -
Lipid pool for biomass reaction | 0.1155 cholesterol + 0.0115 cholesterol-ester pool + 0.0205 CL pool + 0.5029 PC-LD pool + 0.1905 PE-LD pool + 0.0692 PI pool + 0.019 PS-LD pool + 0.0613 SM pool + 0.0096 PG-CL pool → lipid pool biomass | cytosol | - | - | -
Small metabolite pool for biomass reaction | 0.0043 (S)-dihydroorotate + 0.0014 2,3-bisphospho-D-glycerate + 0.0022 3-phospho-D-glycerate + 0.0025 3-phosphoserine + 0.0002 acetyl-CoA + 0.0033 ADP + 0.0046 AKG + 0.0404 alanine + 0.0002 AMP + 0.0015 arginine + 0.0012 asparagine + 0.0865 aspartate + 0.0271 ATP + 0.0034 citrate + 0.0234 CoA + 0.0052 CTP + 0.0005 cysteine + 0.0001 dAMP + 0.0002 dCMP + 0.0094 DHAP + 0.0088 fructose-1,6-bisphosphate + 0.0006 fructose-6-phosphate + 0.0028 fumarate + 0.0008 GAP + 0.0002 GDP + 0.0039 glucose-6-phosphate + 0.3694 glutamate + 0.0998 glutamine + 0.0215 glycine + 0.0001 GMP + 0.0179 GSH + 0.0001 GSSG + 0.0039 GTP + 0.0024 histidine + 0.0002 isocitrate + 0.0102 isoleucine + 0.0102 leucine + 0.0029 lysine + 0.0081 malate + 0.0037 methionine + 0.0029 NAD+ + 0.0004 NADH + 0.0002 NADP+ + 0.0004 NADPH + 0.0049 phenylalanine + 0.0102 phenylpyruvate + 0.0071 proline + 0.034 pyruvate + 0.0002 ribose-5-phosphate + 0.0282 serine + 0.0388 threonine + 0.001 tryptophan + 0.0054 tyrosine + 0.0008 UDP + 0.0088 UDP-glucose + 0.0006 UDP-glucuronate + 0.052 UDP-N-acetylglucosamine + 0.0102 UTP + 0.0088 valine → metabolite pool biomass | cytosol | - | - | -
Cofactors and vitamins pool for biomass reaction | 0.0345 11-cis-retinol [cytosol] + 0.0172 18-hydroxy-all-trans-retinoate [cytosol] + 0.0172 18-hydroxy-all-trans-retinoate [endoplasmic reticulum] + 0.0172 24-oxo-1alpha,23,25-trihydroxyvitamin D3 [cytosol] + 0.0172 24-oxo-1alpha,23,25-trihydroxyvitamin D3 [mitochondria] + 0.0172 25-hydroxyvitamin D3-26,23-lactone [cytosol] + 0.0172 25-hydroxyvitamin D3-26,23-lactone [mitochondria] + 0.0345 3-carboxy-alpha-chromanol [cytosol] + 0.0172 4-hydroxyvitamin A1 [cytosol] + 0.0172 4-hydroxyvitamin A1 [endoplasmic reticulum] + 0.0172 4-OH-13-cis-retinal [cytosol] + 0.0172 4-OH-13-cis-retinal [endoplasmic reticulum] + 0.0172 4-OH-retinal [cytosol] + 0.0172 4-OH-retinal [endoplasmic reticulum] + 0.0345 4-oxo-13-cis-retinoate [endoplasmic reticulum] + 0.0172 4-oxo-9-cis-retinal [cytosol] + 0.0172 4-oxo-9-cis-retinal [endoplasmic reticulum] + 0.0172 4-oxo-9-cis-retinoyl-beta-glucuronide [cytosol] + 0.0172 4-oxo-9-cis-retinoyl-beta-glucuronide [endoplasmic reticulum] + 0.0172 4-oxo-all-trans-retinoate [cytosol] + 0.0172 4-oxo-all-trans-retinoate [endoplasmic reticulum] + 0.0345 4-oxoretinol [cytosol] + 0.0345 5,8-epoxy-13-cis-retinoate [cytosol] + 0.0345 9-cis-retinol [cytosol] + 0.0345 biotin [cytosol] + 0.0345 cobamide-coenzyme [mitochondria] + 0.0345 FADH2 [cytosol] + 0.0345 gamma-CEHC-glucuronide [cytosol] + 0.0345 heme [mitochondria] + 0.0345 L-carnitine [cytosol] + 0.0345 lipoic acid [cytosol] + 0.0345 N-retinylidene-N-retinylethanolamine [cytosol] + 0.0345 pyridoxal-phosphate [cytosol] + 0.0345 riboflavin [cytosol] + 0.0345 tetrahydrobiopterin [cytosol] + 0.0345 THF [cytosol] + 0.0345 thiamin-PP [cytosol] + 0.0345 ubiquinol [mitochondria] → cofactor pool biomass [cytosol] | several | - | - | -